One subsystem of 1349827.3 (emmamglass/reconstructor), a genome-scale metabolic model of Campylobacter jejuni subsp. jejuni M129: 8 reactions and 8 genes.
The model file names no subsystems; reactions are grouped by the subsystem or pathway that their identifiers have in BiGG, VMH, KEGG or MetaCyc, so a group may be only a fragment of its pathway.
Gene identifiers with a prefix, such as cjl:PJ17_03335, appear to be sequence matches in KEGG and can belong to other species.

reaction | equation | compartment | EC | gene rule | PMID
ATP:propanoate phosphotransferase | Propionate + ATP <-> Propionyl phosphate + ADP | cytosol | 2.7.2.1, 2.7.2.15 | cjl:PJ17_03335 | -
PTAALT-RXN | Phosphate + Propionyl-CoA <-> CoA + Propionyl phosphate | cytosol | 2.3.1.-, 2.3.1.222, 2.3.1.8 | cjn:ICDCCJ07001_625 | -
2-Hydroxybutyrate:NAD+ oxidoreductase | 2-Hydroxybutyrate + NAD <-> 2-Oxobutyrate + NADH + H+ | cytosol | 1.1.1.27 | cjl:PJ17_05965 | -
1-Aminocyclopropane-1-Carboxylate Deaminase | 1-Aminocyclopropane-1-carboxylate + H2O <-> NH3 + 2-Oxobutyrate | cytosol | 3.5.99.7, 4.1.99.4- | cjl:PJ17_02910 | -
2-Hydroxybutane-1,2,3-tricarboxylate hydro-lyase | 2-Methylcitrate <-> H2O + cis-2-Methylaconitate | cytosol | 4.2.1.79 | clg:Calag_0490 or ccz:CCALI_01700 | -
2-Methylisocitrate Dehydratase | cis-2-Methylaconitate + H2O <-> Methylisocitrate | cytosol | 4.2.1.99 | cjl:PJ17_04040 | -
ATP:propanoate adenyltransferase | ATP + Propionate -> Propionyladenylate + PPi | cytosol | 6.2.1.1, 6.2.1.17 | cjl:PJ17_08015 | -
Propionyladenylate:Coa Propionyltransferase | CoA + Propionyladenylate <-> AMP + H+ + Propionyl-CoA | cytosol | 6.2.1.1, 6.2.1.17 | cjl:PJ17_08015 | -

Subsystem: Propanoate metabolism